Cardiolipin Biosynthesis CL(15:0/16:1(9Z)/20:4(5Z,8Z,11Z,14Z)/20:4(5Z,8Z,11Z,14Z)) (SMP0097928, PW098951)

Organism: Drosophila melanogaster
Category: Metabolite Pathway / Metabolic

Description:
Cardiolipin (CL) is an important component of the inner mitochondrial membrane where it constitutes about 20% of the total lipid composition. It is essential for the optimal function of numerous enzymes that are involved in mitochondrial energy metabolism (Wikipedia). Cardiolipin biosynthesis occurs mainly in the mitochondria, but there also exists an alternative synthesis route for CDP-diacylglycerol that takes place in the endoplasmic reticulum. This second route may supplement this pathway. All membrane-localized enzymes are coloured dark green in the image. First, dihydroxyacetone phosphate (or glycerone phosphate) from glycolysis is used by the cytosolic enzyme glycerol-3-phosphate dehydrogenase [NAD(+)] to synthesize sn-glycerol 3-phosphate. Second, the mitochondrial outer membrane enzyme glycerol-3-phosphate acyltransferase esterifies an acyl-group to the sn-1 position of sn-glycerol 3-phosphate to form 1-acyl-sn-glycerol 3-phosphate (lysophosphatidic acid or LPA). Third, the enzyme 1-acyl-sn-glycerol-3-phosphate acyltransferase converts LPA into phosphatidic acid (PA or 1,2-diacyl-sn-glycerol 3-phosphate) by esterifying an acyl-group to the sn-2 position of the glycerol backbone. PA is then transferred to the inner mitochondrial membrane to continue cardiolipin synthesis. Fourth, magnesium-dependent phosphatidate cytidylyltransferase catalyzes the conversion of PA into CDP-diacylglycerol. Fifth, CDP-diacylglycerol--glycerol-3-phosphate 3-phosphatidyltransferase synthesizes phosphatidylglycerophosphate (PGP). Sixth, phosphatidylglycerophosphatase and protein-tyrosine phosphatase dephosphorylates PGP to form phosphatidylglycerol (PG). Last, cardiolipin synthase catalyzes the synthesis of cardiolipin by transferring a phosphatidyl group from a second CDP-diacylglycerol to PG. It requires a divalent metal cation cofactor.

Reactions and transport:
1. NADH + Dihydroxyacetone phosphate + Hydrogen Ion => NAD + Glycerol 3-phosphate; enzyme: Glycerol-3-phosphate dehydrogenase [NAD(+)], cytoplasmic (Gpdh)
2. Pentadecanoyl-CoA + Glycerol 3-phosphate => Coenzyme A + LPA(15:0/0:0); enzyme: BcDNA.GH07066 (mino)
3. LPA(15:0/0:0) + Palmitoleyl-CoA => Coenzyme A + PA(15:0/16:1(9Z)); enzyme: 1-acyl-sn-glycerol-3-phosphate acyltransferase (Agpat1)
4. Transport: PA(15:0/16:1(9Z)) [Mitochondrial Outer Membrane] => PA(15:0/16:1(9Z)) [Mitochondrial Inner Membrane]
5. Cytidine triphosphate + PA(15:0/16:1(9Z)) => CDP-DG(15:0/16:1(9Z)) + Pyrophosphate; enzyme: Phosphatidate cytidylyltransferase (CdsA-RA); EC 2.7.7.41
6. CDP-DG(15:0/16:1(9Z)) + Glycerol 3-phosphate => Cytidine monophosphate + PGP(15:0/16:1(9Z)); enzyme: CDP-diacylglycerol--glycerol-3-phosphate 3-phosphatidyltransferase (PL D); EC 2.7.8.5
7. Water + PGP(15:0/16:1(9Z)) => PG(15:0/16:1(9Z)) + Phosphate; enzyme: Phosphatidylglycerophosphatase and protein-tyrosine phosphatase 1 (PTPMT1)
8. PG(15:0/16:1(9Z)) + CDP-DG(20:4(5Z,8Z,11Z,14Z)/20:4(5Z,8Z,11Z,14Z)) => Cytidine monophosphate + CL(15:0/16:1(9Z)/20:4(5Z,8Z,11Z,14Z)/20:4(5Z,8Z,11Z,14Z)); enzyme: Probable cardiolipin synthase (CMP-forming) (CLS)

Linked pathways:
Glycolysis via Dihydroxyacetone phosphate

Proteins:
Phosphatidate cytidylyltransferase (CdsA-RA, B6IDT4); BcDNA.GH07066 (mino, Q9Y137); 1-acyl-sn-glycerol-3-phosphate acyltransferase (Agpat1, Q9VYJ4); Glycerol-3-phosphate dehydrogenase [NAD(+)], cytoplasmic (Gpdh, Q9VML0); CDP-diacylglycerol--glycerol-3-phosphate 3-phosphatidyltransferase (PL D, Q9VE36); Phosphatidylglycerophosphatase and protein-tyrosine phosphatase 1 (PTPMT1, Q9VCI6); Probable cardiolipin synthase (CMP-forming) (CLS, Q9VBN4)

Metabolites:
CDP-DG(15:0/16:1(9Z)); CDP-DG(20:4(5Z,8Z,11Z,14Z)/20:4(5Z,8Z,11Z,14Z)); CL(15:0/16:1(9Z)/20:4(5Z,8Z,11Z,14Z)/20:4(5Z,8Z,11Z,14Z)); Coenzyme A; Cytidine monophosphate; Cytidine triphosphate; Dihydroxyacetone phosphate; Glycerol 3-phosphate; Hydrogen Ion; LPA(15:0/0:0); NAD; NADH; PA(15:0/16:1(9Z)); PG(15:0/16:1(9Z)); PGP(15:0/16:1(9Z)); Palmitoleyl-CoA; Pentadecanoyl-CoA; Phosphate; Pyrophosphate; Water

References:
PMID 21676256, PMID 22409430, PMID 21985965, PMID 10731132, PMID 12537568, PMID 12537572